filtered-Reactions.tbl (DriesClose/Validation-PaRMMoSaHN): phytol degradation
Organism: an organism or community that the file does not name
17 reactions and 8 genes.

- NAD + Ethanol <-> H+ + NADH + Acetaldehyde in the cytosol. Ethanol:NAD+ oxidoreductase (EC 1.1.1.1), encoded by NOEMGP_11310 or NOEMGP_12045 or NOEMGP_12995.
- NAD + Glycerol <-> H+ + NADH + D-Glyceraldehyde in the cytosol. Glycerol:NAD+ oxidoreductase (EC 1.1.1.1), encoded by NOEMGP_01005 or NOEMGP_01010 or NOEMGP_06640 or NOEMGP_11310 or NOEMGP_12045 or NOEMGP_12995.
- NAD + Retinol <-> H+ + NADH + Retinal in the cytosol. Retinol:NAD+ oxidoreductase (EC 1.1.1.1), encoded by NOEMGP_11310 or NOEMGP_12045 or NOEMGP_12995.
- H+ + NADH + Propanal <-> NAD + Optal in the cytosol. Propane-1,3-diol:NAD+ 1-oxidoreductase (EC 1.1.1.1), encoded by NOEMGP_11310 or NOEMGP_12045 or NOEMGP_12995 or NOEMGP_14250 or NOEMGP_14885.
- NAD + 2-phenylethanol <-> H+ + NADH + alpha-Tolualdehyde in the cytosol. Phenylethylalcohol:NAD+ oxidoreductase (EC 1.1.1.1), encoded by NOEMGP_11310 or NOEMGP_12045 or NOEMGP_12995.
- NAD + Tyrosol <-> H+ + NADH + 4-Hydroxyphenylacetaldehyde in the cytosol. 4-Hydroxyphenylethanol:NAD+ oxidoreductase (EC 1.1.1.1), encoded by NOEMGP_11310 or NOEMGP_12045 or NOEMGP_12995.
- NAD + 5beta-Cholestane-3alpha,7alpha,26-triol <-> H+ + NADH + 3alpha,7alpha-Dihydroxy-5beta-cholestan-26-al in the cytosol. rxn03282 (EC 1.1.1.1), encoded by NOEMGP_11310 or NOEMGP_12045 or NOEMGP_12995.
- NAD + 3,4-Dihydroxyphenylethyleneglycol <-> H+ + NADH + 3,4-Dihydroxymandelaldehyde in the cytosol. 3,4-Dihydroxyphenylethyleneglycol:NAD+ oxidoreductase (EC 1.1.1.1), encoded by NOEMGP_11310 or NOEMGP_12045 or NOEMGP_12995.
- NAD + Isoamyl alcohol <-> H+ + NADH + 3-Methylbutanal in the cytosol. 3-Methylbutanol:NAD(P) oxidoreductase (EC 1.1.1.1), encoded by NOEMGP_11310 or NOEMGP_12045 or NOEMGP_12995.
- NAD + 1-Naphthalenemethanol <-> H+ + NADH + 1-Naphthaldehyde in the cytosol. 1-hydroxymethylnaphthalene:NAD+ oxidoreductase (EC 1.1.1.1), encoded by NOEMGP_11310 or NOEMGP_12045 or NOEMGP_12995.
- NAD + (2-Naphthyl)methanol <-> H+ + NADH + 2-Naphthaldehyde in the cytosol. (2-naphthyl)methanol:NAD+ oxidoreductase (EC 1.1.1.1), encoded by NOEMGP_11310 or NOEMGP_12045 or NOEMGP_12995.
- H+ + NADH + Chloral hydrate -> H2O + NAD + Trichloroethanol in the cytosol. Trichloroethanol:NAD+ oxidoreductase (EC 1.1.1.1), encoded by NOEMGP_11310 or NOEMGP_12045 or NOEMGP_12995.
- H+ + NADH + Aldophosphamide <-> NAD + Alcophosphamide in the cytosol. alcophosphamide:NAD+ oxidoreductase (EC 1.1.1.1), encoded by NOEMGP_11310 or NOEMGP_12045 or NOEMGP_12995.
- NAD + 2-Phenyl-1,3-propanediol monocarbamate <-> H+ + NADH + 3-Carbamoyl-2-phenylpropionaldehyde in the cytosol. 2-phenyl-1,3-propanediol monocarbamate:NAD+ oxidoreductase (EC 1.1.1.1), encoded by NOEMGP_11310 or NOEMGP_12045 or NOEMGP_12995.
- NAD + 4-Hydroxy-5-phenyltetrahydro-1,3-oxazin-2-one <-> H+ + NADH + 5-Phenyl-1,3-oxazinane-2,4-dione in the cytosol. 4-hydroxy-5-phenyltetrahydro-1,3-oxazin-2-one:NAD+ oxidoreductase (EC 1.1.1.1), encoded by NOEMGP_11310 or NOEMGP_12045 or NOEMGP_12995.
- NAD + trans-3-Chloro-2-propene-1-ol <-> H+ + NADH + 3-Chloroallyl aldehyde in the cytosol. trans-3-Chloro-2-propene-1-ol:NAD+ oxidoreductase (EC 1.1.1.1), encoded by NOEMGP_11310 or NOEMGP_12045 or NOEMGP_12995.
- NAD + cis-3-Chloro-2-propene-1-ol <-> H+ + NADH + cis-3-Chloroallyl aldehyde in the cytosol. cis-3-Chloro-2-propene-1-ol:NAD+ oxidoreductase (EC 1.1.1.1), encoded by NOEMGP_11310 or NOEMGP_12045 or NOEMGP_12995.

Genes: NOEMGP_11310, NOEMGP_12045, NOEMGP_12995, NOEMGP_01005, NOEMGP_01010, NOEMGP_06640, NOEMGP_14250, NOEMGP_14885